A KEGG organism pathway
Organism: Pusillimonas sp. T7-7 (Prokaryotes > Bacteria > Betaproteobacteria > Pusillimonas)
The steps and any description are KEGG's general ones. This genome's genes are matched to them by orthology.
Only part of this genome's gene assignments is listed here.

## Reaction sequence 1
(1) Acetyl-[acyl-carrier protein] + Malonyl-[acyl-carrier protein] => Acetoacetyl-[acp]. Acetyl-[acyl-carrier protein] + Malonyl-[acyl-carrier protein] <=> Acetoacetyl-[acp] + CO2 + Acyl-carrier protein (R04355, EC 2.3.1.179). Catalysed by 3-oxoacyl-[acyl-carrier-protein] synthase II: PT7_1691.
(2) Acetoacetyl-[acp] => (3R)-3-Hydroxybutanoyl-[acyl-carrier protein]. (3R)-3-Hydroxybutanoyl-[acyl-carrier protein] + NADP+ <=> Acetoacetyl-[acp] + NADPH + H+ (R04533, EC 1.1.1.100). Catalysed by 3-oxoacyl-[acyl-carrier protein] reductase: PT7_0641, PT7_0649, PT7_1693, PT7_2291.
(3) (3R)-3-Hydroxybutanoyl-[acyl-carrier protein] => But-2-enoyl-[acyl-carrier protein]. (3R)-3-Hydroxybutanoyl-[acyl-carrier protein] <=> But-2-enoyl-[acyl-carrier protein] + H2O (R04428, EC 4.2.1.59). Catalysed by 3-hydroxyacyl-[acyl-carrier-protein] dehydratase: PT7_1037.
(4) But-2-enoyl-[acyl-carrier protein] => Butyryl-[acp]. Butyryl-[acp] + NAD+ <=> But-2-enoyl-[acyl-carrier protein] + NADH + H+ (R04429, EC 1.3.1.9). Catalysed by enoyl-[acyl-carrier protein] reductase I: PT7_3572. Alternatively: Butyryl-[acp] + NADP+ <=> But-2-enoyl-[acyl-carrier protein] + NADPH + H+ (R04430, EC 1.3.1.10). Catalysed by enoyl-[acyl-carrier protein] reductase I: PT7_3572.
(5) Butyryl-[acp] + Malonyl-[acyl-carrier protein] => 3-Oxohexanoyl-[acp]. Butyryl-[acp] + Malonyl-[acyl-carrier protein] <=> 3-Oxohexanoyl-[acp] + CO2 + Acyl-carrier protein (R04952, EC 2.3.1.179). Catalysed by 3-oxoacyl-[acyl-carrier-protein] synthase II: PT7_1691.
(6) 3-Oxohexanoyl-[acp] => (3R)-3-Hydroxyhexanoyl-[acyl-carrier protein]. (3R)-3-Hydroxyhexanoyl-[acyl-carrier protein] + NADP+ <=> 3-Oxohexanoyl-[acp] + NADPH + H+ (R04953, EC 1.1.1.100). Catalysed by 3-oxoacyl-[acyl-carrier protein] reductase: PT7_0641, PT7_0649, PT7_1693, PT7_2291.
(7) (3R)-3-Hydroxyhexanoyl-[acyl-carrier protein] => trans-Hex-2-enoyl-[acp]. (3R)-3-Hydroxyhexanoyl-[acyl-carrier protein] <=> trans-Hex-2-enoyl-[acp] + H2O (R04954, EC 4.2.1.59). Catalysed by 3-hydroxyacyl-[acyl-carrier-protein] dehydratase: PT7_1037.
(8) trans-Hex-2-enoyl-[acp] => Hexanoyl-[acp]. Hexanoyl-[acp] + NAD+ <=> trans-Hex-2-enoyl-[acp] + NADH + H+ (R04955, EC 1.3.1.9). Catalysed by enoyl-[acyl-carrier protein] reductase I: PT7_3572. Alternatively: Hexanoyl-[acp] + NADP+ <=> trans-Hex-2-enoyl-[acp] + NADPH + H+ (R04956, EC 1.3.1.10). Catalysed by enoyl-[acyl-carrier protein] reductase I: PT7_3572.
(9) Hexanoyl-[acp] + Malonyl-[acyl-carrier protein] => 3-Oxooctanoyl-[acp]. Hexanoyl-[acp] + Malonyl-[acyl-carrier protein] <=> 3-Oxooctanoyl-[acp] + CO2 + Acyl-carrier protein (R04957, EC 2.3.1.179). Catalysed by 3-oxoacyl-[acyl-carrier-protein] synthase II: PT7_1691.
(10) 3-Oxooctanoyl-[acp] => (3R)-3-Hydroxyoctanoyl-[acyl-carrier protein]. (3R)-3-Hydroxyoctanoyl-[acyl-carrier protein] + NADP+ <=> 3-Oxooctanoyl-[acp] + NADPH + H+ (R04536, EC 1.1.1.100). Catalysed by 3-oxoacyl-[acyl-carrier protein] reductase: PT7_0641, PT7_0649, PT7_1693, PT7_2291.
(11) (3R)-3-Hydroxyoctanoyl-[acyl-carrier protein] => trans-Oct-2-enoyl-[acp]. (3R)-3-Hydroxyoctanoyl-[acyl-carrier protein] <=> trans-Oct-2-enoyl-[acp] + H2O (R04537, EC 4.2.1.59). Catalysed by 3-hydroxyacyl-[acyl-carrier-protein] dehydratase: PT7_1037.
(12) trans-Oct-2-enoyl-[acp] => Octanoyl-[acp]. Octanoyl-[acp] + NAD+ <=> trans-Oct-2-enoyl-[acp] + NADH + H+ (R04958, EC 1.3.1.9). Catalysed by enoyl-[acyl-carrier protein] reductase I: PT7_3572. Alternatively: Octanoyl-[acp] + NADP+ <=> trans-Oct-2-enoyl-[acp] + NADPH + H+ (R04959, EC 1.3.1.10). Catalysed by enoyl-[acyl-carrier protein] reductase I: PT7_3572.
(13) Octanoyl-[acp] + Malonyl-[acyl-carrier protein] => 3-Oxodecanoyl-[acp]. Octanoyl-[acp] + Malonyl-[acyl-carrier protein] <=> 3-Oxodecanoyl-[acp] + CO2 + Acyl-carrier protein (R04960, EC 2.3.1.179). Catalysed by 3-oxoacyl-[acyl-carrier-protein] synthase II: PT7_1691.
(14) 3-Oxodecanoyl-[acp] => (3R)-3-Hydroxydecanoyl-[acyl-carrier protein]. (3R)-3-Hydroxydecanoyl-[acyl-carrier protein] + NADP+ <=> 3-Oxodecanoyl-[acp] + NADPH (R04534, EC 1.1.1.100). Catalysed by 3-oxoacyl-[acyl-carrier protein] reductase: PT7_0641, PT7_0649, PT7_1693, PT7_2291.
(15) (3R)-3-Hydroxydecanoyl-[acyl-carrier protein] => trans-Dec-2-enoyl-[acp]. (3R)-3-Hydroxydecanoyl-[acyl-carrier protein] <=> trans-Dec-2-enoyl-[acp] + H2O (R04535, EC 4.2.1.59). Catalysed by 3-hydroxyacyl-[acyl-carrier-protein] dehydratase: PT7_1037.
(16) trans-Dec-2-enoyl-[acp] => Decanoyl-[acp]. Decanoyl-[acp] + NAD+ <=> trans-Dec-2-enoyl-[acp] + NADH + H+ (R04961, EC 1.3.1.9). Catalysed by enoyl-[acyl-carrier protein] reductase I: PT7_3572. Alternatively: Decanoyl-[acp] + NADP+ <=> trans-Dec-2-enoyl-[acp] + NADPH + H+ (R04962, EC 1.3.1.10). Catalysed by enoyl-[acyl-carrier protein] reductase I: PT7_3572.
(17) Decanoyl-[acp] + Malonyl-[acyl-carrier protein] => 3-Oxododecanoyl-[acp]. Decanoyl-[acp] + Malonyl-[acyl-carrier protein] <=> 3-Oxododecanoyl-[acp] + CO2 + Acyl-carrier protein (R04963, EC 2.3.1.179). Catalysed by 3-oxoacyl-[acyl-carrier-protein] synthase II: PT7_1691.
(18) 3-Oxododecanoyl-[acp] => (3R)-3-Hydroxydodecanoyl-[acyl-carrier protein]. (3R)-3-Hydroxydodecanoyl-[acyl-carrier protein] + NADP+ <=> 3-Oxododecanoyl-[acp] + NADPH + H+ (R04964, EC 1.1.1.100). Catalysed by 3-oxoacyl-[acyl-carrier protein] reductase: PT7_0641, PT7_0649, PT7_1693, PT7_2291.
(19) (3R)-3-Hydroxydodecanoyl-[acyl-carrier protein] => trans-Dodec-2-enoyl-[acp]. (3R)-3-Hydroxydodecanoyl-[acyl-carrier protein] <=> trans-Dodec-2-enoyl-[acp] + H2O (R04965, EC 4.2.1.59). Catalysed by 3-hydroxyacyl-[acyl-carrier-protein] dehydratase: PT7_1037.
(20) trans-Dodec-2-enoyl-[acp] => Dodecanoyl-[acyl-carrier protein]. Dodecanoyl-[acyl-carrier protein] + NAD+ <=> trans-Dodec-2-enoyl-[acp] + NADH + H+ (R04724, EC 1.3.1.9). Catalysed by enoyl-[acyl-carrier protein] reductase I: PT7_3572. Alternatively: Dodecanoyl-[acyl-carrier protein] + NADP+ <=> trans-Dodec-2-enoyl-[acp] + NADPH + H+ (R04725, EC 1.3.1.10). Catalysed by enoyl-[acyl-carrier protein] reductase I: PT7_3572.
(21) Dodecanoyl-[acyl-carrier protein] + Malonyl-[acyl-carrier protein] => 3-Oxotetradecanoyl-[acp]. Dodecanoyl-[acyl-carrier protein] + Malonyl-[acyl-carrier protein] <=> 3-Oxotetradecanoyl-[acp] + CO2 + Acyl-carrier protein (R04726, EC 2.3.1.179). Catalysed by 3-oxoacyl-[acyl-carrier-protein] synthase II: PT7_1691.
(22) 3-Oxotetradecanoyl-[acp] => (3R)-3-Hydroxytetradecanoyl-[acyl-carrier protein]. (3R)-3-Hydroxytetradecanoyl-[acyl-carrier protein] + NADP+ <=> 3-Oxotetradecanoyl-[acp] + NADPH + H+ (R04566, EC 1.1.1.100). Catalysed by 3-oxoacyl-[acyl-carrier protein] reductase: PT7_0641, PT7_0649, PT7_1693, PT7_2291.
(23) (3R)-3-Hydroxytetradecanoyl-[acyl-carrier protein] => trans-Tetradec-2-enoyl-[acp]. (3R)-3-Hydroxytetradecanoyl-[acyl-carrier protein] <=> trans-Tetradec-2-enoyl-[acp] + H2O (R04568, EC 4.2.1.59). Catalysed by 3-hydroxyacyl-[acyl-carrier-protein] dehydratase: PT7_1037.
(24) trans-Tetradec-2-enoyl-[acp] => Tetradecanoyl-[acp]. Tetradecanoyl-[acp] + NAD+ <=> trans-Tetradec-2-enoyl-[acp] + NADH + H+ (R04966, EC 1.3.1.9). Catalysed by enoyl-[acyl-carrier protein] reductase I: PT7_3572. Alternatively: Tetradecanoyl-[acp] + NADP+ <=> trans-Tetradec-2-enoyl-[acp] + NADPH + H+ (R04967, EC 1.3.1.10). Catalysed by enoyl-[acyl-carrier protein] reductase I: PT7_3572.
(25) Tetradecanoyl-[acp] + Malonyl-[acyl-carrier protein] => 3-Oxohexadecanoyl-[acp]. Tetradecanoyl-[acp] + Malonyl-[acyl-carrier protein] <=> 3-Oxohexadecanoyl-[acp] + CO2 + Acyl-carrier protein (R04968, EC 2.3.1.179). Catalysed by 3-oxoacyl-[acyl-carrier-protein] synthase II: PT7_1691.
(26) 3-Oxohexadecanoyl-[acp] => (3R)-3-Hydroxypalmitoyl-[acyl-carrier protein]. (3R)-3-Hydroxypalmitoyl-[acyl-carrier protein] + NADP+ <=> 3-Oxohexadecanoyl-[acp] + NADPH + H+ (R04543, EC 1.1.1.100). Catalysed by 3-oxoacyl-[acyl-carrier protein] reductase: PT7_0641, PT7_0649, PT7_1693, PT7_2291.
(27) (3R)-3-Hydroxypalmitoyl-[acyl-carrier protein] => trans-Hexadec-2-enoyl-[acp]. (3R)-3-Hydroxypalmitoyl-[acyl-carrier protein] <=> trans-Hexadec-2-enoyl-[acp] + H2O (R04544, EC 4.2.1.59). Catalysed by 3-hydroxyacyl-[acyl-carrier-protein] dehydratase: PT7_1037.
(28) trans-Hexadec-2-enoyl-[acp] => Hexadecanoyl-[acp]. Hexadecanoyl-[acp] + NAD+ <=> trans-Hexadec-2-enoyl-[acp] + NADH + H+ (R04969, EC 1.3.1.9). Catalysed by enoyl-[acyl-carrier protein] reductase I: PT7_3572. Alternatively: Hexadecanoyl-[acp] + NADP+ <=> trans-Hexadec-2-enoyl-[acp] + NADPH + H+ (R04970, EC 1.3.1.10). Catalysed by enoyl-[acyl-carrier protein] reductase I: PT7_3572.

## Reaction sequence 2
(1) Palmitoyl-CoA => trans-Hexadec-2-enoyl-CoA. Palmitoyl-CoA + FAD <=> trans-Hexadec-2-enoyl-CoA + FADH2 (R01279, EC 1.3.8.7, 1.3.99.-). Catalysed by acyl-CoA dehydrogenase: PT7_2683; acyl-CoA dehydrogenase: PT7_0045.
(2) trans-Hexadec-2-enoyl-CoA <=> (S)-3-Hydroxyhexadecanoyl-CoA. (S)-3-Hydroxyhexadecanoyl-CoA <=> trans-Hexadec-2-enoyl-CoA + H2O (R04738, EC 4.2.1.17). Catalysed by enoyl-CoA hydratase: PT7_2442; 3-hydroxyacyl-CoA dehydrogenase / enoyl-CoA hydratase / 3-hydroxybutyryl-CoA epimerase: PT7_2884.
(3) (S)-3-Hydroxyhexadecanoyl-CoA <=> 3-Oxopalmitoyl-CoA. (S)-3-Hydroxyhexadecanoyl-CoA + NAD+ <=> 3-Oxopalmitoyl-CoA + NADH + H+ (R04737, EC 1.1.1.35). Catalysed by 3-hydroxyacyl-CoA dehydrogenase / enoyl-CoA hydratase / 3-hydroxybutyryl-CoA epimerase: PT7_2884; 3-hydroxyacyl-CoA dehydrogenase: PT7_3150, PT7_3228.
(4) 3-Oxopalmitoyl-CoA <=> Tetradecanoyl-CoA + Acetyl-CoA. Tetradecanoyl-CoA + Acetyl-CoA <=> CoA + 3-Oxopalmitoyl-CoA (R03991, EC 2.3.1.16). Catalysed by acetyl-CoA acyltransferase: PT7_3151.
(5) Tetradecanoyl-CoA => trans-Tetradec-2-enoyl-CoA. Tetradecanoyl-CoA + FAD <=> trans-Tetradec-2-enoyl-CoA + FADH2 (R03990, EC 1.3.8.7, 1.3.99.-). Catalysed by acyl-CoA dehydrogenase: PT7_2683; acyl-CoA dehydrogenase: PT7_0045.
(6) trans-Tetradec-2-enoyl-CoA <=> (S)-3-Hydroxytetradecanoyl-CoA. (S)-3-Hydroxytetradecanoyl-CoA <=> trans-Tetradec-2-enoyl-CoA + H2O (R04740, EC 4.2.1.17). Catalysed by enoyl-CoA hydratase: PT7_2442; 3-hydroxyacyl-CoA dehydrogenase / enoyl-CoA hydratase / 3-hydroxybutyryl-CoA epimerase: PT7_2884.
(7) (S)-3-Hydroxytetradecanoyl-CoA <=> 3-Oxotetradecanoyl-CoA. (S)-3-Hydroxytetradecanoyl-CoA + NAD+ <=> 3-Oxotetradecanoyl-CoA + NADH (R04739, EC 1.1.1.35). Catalysed by 3-hydroxyacyl-CoA dehydrogenase / enoyl-CoA hydratase / 3-hydroxybutyryl-CoA epimerase: PT7_2884; 3-hydroxyacyl-CoA dehydrogenase: PT7_3150, PT7_3228.
(8) 3-Oxotetradecanoyl-CoA <=> Lauroyl-CoA + Acetyl-CoA. Lauroyl-CoA + Acetyl-CoA <=> CoA + 3-Oxotetradecanoyl-CoA (R03858, EC 2.3.1.16). Catalysed by acetyl-CoA acyltransferase: PT7_3151.
(9) Lauroyl-CoA => 2-trans-Dodecenoyl-CoA. Lauroyl-CoA + FAD <=> 2-trans-Dodecenoyl-CoA + FADH2 (R03857, EC 1.3.8.7, 1.3.99.-). Catalysed by acyl-CoA dehydrogenase: PT7_2683; acyl-CoA dehydrogenase: PT7_0045.
(10) 2-trans-Dodecenoyl-CoA <=> (S)-3-Hydroxydodecanoyl-CoA. (S)-3-Hydroxydodecanoyl-CoA <=> 2-trans-Dodecenoyl-CoA + H2O (R04170, EC 4.2.1.17). Catalysed by enoyl-CoA hydratase: PT7_2442; 3-hydroxyacyl-CoA dehydrogenase / enoyl-CoA hydratase / 3-hydroxybutyryl-CoA epimerase: PT7_2884.
(11) (S)-3-Hydroxydodecanoyl-CoA <=> 3-Oxododecanoyl-CoA. (S)-3-Hydroxydodecanoyl-CoA + NAD+ <=> 3-Oxododecanoyl-CoA + NADH + H+ (R04741, EC 1.1.1.35). Catalysed by 3-hydroxyacyl-CoA dehydrogenase / enoyl-CoA hydratase / 3-hydroxybutyryl-CoA epimerase: PT7_2884; 3-hydroxyacyl-CoA dehydrogenase: PT7_3150, PT7_3228.
(12) 3-Oxododecanoyl-CoA <=> Decanoyl-CoA + Acetyl-CoA. Decanoyl-CoA + Acetyl-CoA <=> CoA + 3-Oxododecanoyl-CoA (R04742, EC 2.3.1.16). Catalysed by acetyl-CoA acyltransferase: PT7_3151.
(13) Decanoyl-CoA => trans-Dec-2-enoyl-CoA. Decanoyl-CoA + FAD <=> trans-Dec-2-enoyl-CoA + FADH2 (R04754, EC 1.3.8.7, 1.3.99.-). Catalysed by acyl-CoA dehydrogenase: PT7_2683; acyl-CoA dehydrogenase: PT7_0045.
(14) trans-Dec-2-enoyl-CoA <=> (S)-Hydroxydecanoyl-CoA. (S)-Hydroxydecanoyl-CoA <=> trans-Dec-2-enoyl-CoA + H2O (R04744, EC 4.2.1.17). Catalysed by enoyl-CoA hydratase: PT7_2442; 3-hydroxyacyl-CoA dehydrogenase / enoyl-CoA hydratase / 3-hydroxybutyryl-CoA epimerase: PT7_2884.
(15) (S)-Hydroxydecanoyl-CoA <=> 3-Oxodecanoyl-CoA. (S)-Hydroxydecanoyl-CoA + NAD+ <=> 3-Oxodecanoyl-CoA + NADH + H+ (R04743, EC 1.1.1.35). Catalysed by 3-hydroxyacyl-CoA dehydrogenase: PT7_3150, PT7_3228.
(16) 3-Oxodecanoyl-CoA <=> Octanoyl-CoA + Acetyl-CoA. Octanoyl-CoA + Acetyl-CoA <=> CoA + 3-Oxodecanoyl-CoA (R03778, EC 2.3.1.16). Catalysed by acetyl-CoA acyltransferase: PT7_3151.
(17) Octanoyl-CoA => trans-Oct-2-enoyl-CoA. Octanoyl-CoA + FAD <=> trans-Oct-2-enoyl-CoA + FADH2 (R03777, EC 1.3.8.7, 1.3.99.-). Catalysed by acyl-CoA dehydrogenase: PT7_2683; acyl-CoA dehydrogenase: PT7_0045.
(18) trans-Oct-2-enoyl-CoA <=> (S)-3-Hydroxyoctanoyl-CoA. (S)-3-Hydroxyoctanoyl-CoA <=> trans-Oct-2-enoyl-CoA + H2O (R04746, EC 4.2.1.17). Catalysed by enoyl-CoA hydratase: PT7_2442; 3-hydroxyacyl-CoA dehydrogenase / enoyl-CoA hydratase / 3-hydroxybutyryl-CoA epimerase: PT7_2884.
(19) (S)-3-Hydroxyoctanoyl-CoA <=> 3-Oxooctanoyl-CoA. (S)-3-Hydroxyoctanoyl-CoA + NAD+ <=> 3-Oxooctanoyl-CoA + NADH + H+ (R04745, EC 1.1.1.35). Catalysed by 3-hydroxyacyl-CoA dehydrogenase / enoyl-CoA hydratase / 3-hydroxybutyryl-CoA epimerase: PT7_2884; 3-hydroxyacyl-CoA dehydrogenase: PT7_3150, PT7_3228.
(20) 3-Oxooctanoyl-CoA <=> Hexanoyl-CoA + Acetyl-CoA. Hexanoyl-CoA + Acetyl-CoA <=> CoA + 3-Oxooctanoyl-CoA (R04747, EC 2.3.1.16). Catalysed by acetyl-CoA acyltransferase: PT7_3151.
(21) Hexanoyl-CoA => trans-Hex-2-enoyl-CoA. Hexanoyl-CoA + FAD <=> trans-Hex-2-enoyl-CoA + FADH2 (R04751, EC 1.3.8.7, 1.3.99.-). Catalysed by acyl-CoA dehydrogenase: PT7_2683; acyl-CoA dehydrogenase: PT7_0045.
(22) trans-Hex-2-enoyl-CoA <=> (S)-Hydroxyhexanoyl-CoA. (S)-Hydroxyhexanoyl-CoA <=> trans-Hex-2-enoyl-CoA + H2O (R04749, EC 4.2.1.17). Catalysed by enoyl-CoA hydratase: PT7_2442; 3-hydroxyacyl-CoA dehydrogenase / enoyl-CoA hydratase / 3-hydroxybutyryl-CoA epimerase: PT7_2884.
(23) (S)-Hydroxyhexanoyl-CoA <=> 3-Oxohexanoyl-CoA. (S)-Hydroxyhexanoyl-CoA + NAD+ <=> 3-Oxohexanoyl-CoA + NADH + H+ (R04748, EC 1.1.1.35). Catalysed by 3-hydroxyacyl-CoA dehydrogenase / enoyl-CoA hydratase / 3-hydroxybutyryl-CoA epimerase: PT7_2884; 3-hydroxyacyl-CoA dehydrogenase: PT7_3150, PT7_3228.
(24) 3-Oxohexanoyl-CoA <=> Butanoyl-CoA + Acetyl-CoA. Acetyl-CoA + Butanoyl-CoA <=> CoA + 3-Oxohexanoyl-CoA (R01177, EC 2.3.1.16, 2.3.1.9). Catalysed by acetyl-CoA C-acetyltransferase: PT7_0495, PT7_0998, PT7_2883, PT7_3027; acetyl-CoA acyltransferase: PT7_3151.
(25) Butanoyl-CoA <=> Crotonoyl-CoA. Butanoyl-CoA + FAD <=> FADH2 + Crotonoyl-CoA (R01175, EC 1.3.8.7, 1.3.99.-). Catalysed by acyl-CoA dehydrogenase: PT7_2683; acyl-CoA dehydrogenase: PT7_0045.
(26) Crotonoyl-CoA <=> (S)-3-Hydroxybutanoyl-CoA. (S)-3-Hydroxybutanoyl-CoA <=> Crotonoyl-CoA + H2O (R03026, EC 4.2.1.17). Catalysed by enoyl-CoA hydratase: PT7_2442; 3-hydroxyacyl-CoA dehydrogenase / enoyl-CoA hydratase / 3-hydroxybutyryl-CoA epimerase: PT7_2884.
(27) (S)-3-Hydroxybutanoyl-CoA <=> Acetoacetyl-CoA. (S)-3-Hydroxybutanoyl-CoA + NAD+ <=> Acetoacetyl-CoA + NADH + H+ (R01975, EC 1.1.1.35). Catalysed by 3-hydroxyacyl-CoA dehydrogenase / enoyl-CoA hydratase / 3-hydroxybutyryl-CoA epimerase: PT7_2884; 3-hydroxyacyl-CoA dehydrogenase: PT7_3150, PT7_3228.
(28) Acetoacetyl-CoA <=> Acetyl-CoA. 2 Acetyl-CoA <=> CoA + Acetoacetyl-CoA (R00238, EC 2.3.1.16, 2.3.1.9). Catalysed by acetyl-CoA C-acetyltransferase: PT7_0495, PT7_0998, PT7_2883, PT7_3027; acetyl-CoA acyltransferase: PT7_3151.

## Reaction sequence 3 (genes listed for only part of it)
(1) Acetyl-CoA => Malonyl-CoA. ATP + Acetyl-CoA + HCO3- <=> ADP + Orthophosphate + Malonyl-CoA (R00742, EC 6.4.1.2). Catalysed by acetyl-CoA carboxylase, biotin carboxylase subunit: PT7_3513; acetyl-CoA carboxylase carboxyl transferase subunit alpha: PT7_0213; acetyl-CoA carboxylase carboxyl transferase subunit beta: PT7_1710; acetyl-CoA carboxylase biotin carboxyl carrier protein: PT7_3232, PT7_3512.
(2) Malonyl-CoA => Malonyl-[acyl-carrier protein]. Malonyl-CoA + Acyl-carrier protein <=> CoA + Malonyl-[acyl-carrier protein] (R01626, EC 2.3.1.39). Catalysed by [acyl-carrier-protein] S-malonyltransferase: PT7_1694.
(3) From the substrate of step 1: Acetyl-CoA => Acetyl-[acyl-carrier protein]. Reaction R01624.
(4) Acetyl-[acyl-carrier protein] + Malonyl-[acyl-carrier protein] => Acetoacetyl-[acp]. Reaction R04355 (PT7_1691), as in step 1 of reaction sequence 1.
- Alternative to steps 3-4: Acetyl-CoA + Malonyl-[acyl-carrier protein] => Acetoacetyl-[acp]. Acetyl-CoA + Malonyl-[acyl-carrier protein] <=> Acetoacetyl-[acp] + CoA + CO2 (R10707, EC 2.3.1.180). Catalysed by 3-oxoacyl-[acyl-carrier-protein] synthase III: PT7_1695.

## Further reactions
- Hexadecanoic acid => Palmitoyl-CoA. ATP + Hexadecanoic acid + CoA <=> AMP + Palmitoyl-CoA + Diphosphate (R01280, EC 6.2.1.3). Catalysed by long-chain-fatty-acid---CoA ligase: PT7_1306, PT7_2885.
- Hexadecanoyl-[acp] => 3-Oxostearoyl-[acp]. Hexadecanoyl-[acp] + Malonyl-[acyl-carrier protein] <=> 3-Oxostearoyl-[acp] + Acyl-carrier protein + CO2 (R07762, EC 2.3.1.179). Catalysed by 3-oxoacyl-[acyl-carrier-protein] synthase II: PT7_1691.
- 3-Oxostearoyl-[acp] => (3R)-3-Hydroxyoctadecanoyl-[acyl-carrier protein]. 3-Oxostearoyl-[acp] + NADPH + H+ <=> (3R)-3-Hydroxyoctadecanoyl-[acyl-carrier protein] + NADP+ (R07763, EC 1.1.1.100). Catalysed by 3-oxoacyl-[acyl-carrier protein] reductase: PT7_0641, PT7_0649, PT7_1693, PT7_2291.
- (3R)-3-Hydroxyoctadecanoyl-[acyl-carrier protein] => (2E)-Octadecenoyl-[acp]. (3R)-3-Hydroxyoctadecanoyl-[acyl-carrier protein] <=> (2E)-Octadecenoyl-[acp] + H2O (R07764, EC 2.3.1.-, 4.2.1.-). Catalysed by 3-hydroxyacyl-[acyl-carrier-protein] dehydratase: PT7_1037.
- (2E)-Octadecenoyl-[acp] => Octadecanoyl-[acyl-carrier protein]. (2E)-Octadecenoyl-[acp] + NADH + H+ <=> Octadecanoyl-[acyl-carrier protein] + NAD+ (R07765, EC 1.3.1.9). Catalysed by enoyl-[acyl-carrier protein] reductase I: PT7_3572.
- Links Stearoyl-CoA and Oleoyl-CoA. Stearoyl-CoA + 2 Ferrocytochrome b5 + Oxygen + 2 H+ <=> Oleoyl-CoA + 2 Ferricytochrome b5 + 2 H2O (R02222, EC 1.14.19.1). Catalysed by stearoyl-CoA desaturase (Delta-9 desaturase): PT7_0720.

The pathway described above: Fatty acid metabolism - Pusillimonas sp. T7-7
KEGG pathway put01212
Class: Pathway map

## Modules complete in this genome
- beta-Oxidation, acyl-CoA synthesis (M00086)
- Fatty acid biosynthesis, initiation (M00082)
- Fatty acid biosynthesis, elongation (M00083)
- beta-Oxidation (M00087)
